2-hydroxypenta-2,4-dienoate degradation in an organism or community that the file does not name
Subsystem of output_orthofinder_from_HS (PaulineGHG/aucomana), a genome-scale metabolic model of an organism or community that the file does not name. It holds 3 reactions and 4 genes.

1. 2-keto-4-pentenoate hydratase (2-OXOPENT-4-ENOATE-HYDRATASE-RXN)
   (2Z)-2-hydroxypenta-2,4-dienoate + H2O => (S)-4-hydroxy-2-oxopentanoate  (cytosol)
   Genes: EC042_0387

2. 4-hydroxy-2-oxovalerate aldolase (MHPELY-RXN)
   (S)-4-hydroxy-2-oxopentanoate <=> acetaldehyde + pyruvate  (cytosol)
   Genes: EC042_0389

3. acetaldehyde dehydrogenase (ACETALD-DEHYDROG-RXN)
   acetaldehyde + CoA + NAD+ <=> acetyl-CoA + NADH + H+  (cytosol)
   Genes: (EC042_0388) or (EC042_1294)